L-aspartate biosynthesis in an organism or community that the file does not name
Subsystem of PJ (cumbof/muODE), a genome-scale metabolic model of an organism or community that the file does not name. It holds 7 reactions and 3 genes.

1. L-Aspartate:2-oxoglutarate aminotransferase (rxn00260_c0), EC 2.6.1.1, 2.6.1.57, 2.6.1.27
   2-Oxoglutarate + L-Aspartate <-> L-Glutamate + Oxaloacetate  (cytosol)
   Genes: CP102285_1_1484 or CP102285_1_3365 or CP102285_1_3614

2. L-Phenylalanine:2-oxoglutarate aminotransferase (rxn00493_c0), EC 2.6.1.1, 2.6.1.57, 2.6.1.27
   2-Oxoglutarate + L-Phenylalanine <-> L-Glutamate + Phenylpyruvate  (cytosol)
   Genes: CP102285_1_1484 or CP102285_1_3365 or CP102285_1_3614

3. L-Tyrosine:2-oxoglutarate aminotransferase (rxn00527_c0), EC 2.6.1.1, 2.6.1.57, 2.6.1.27
   2-Oxoglutarate + L-Tyrosine <-> L-Glutamate + p-hydroxyphenylpyruvate  (cytosol)
   Genes: CP102285_1_1484 or CP102285_1_3365 or CP102285_1_3614

4. L-Cysteine:2-oxoglutarate aminotransferase (rxn00647_c0), EC 2.6.1.1, 2.6.1.57, 2.6.1.27
   2-Oxoglutarate + L-Cysteine <-> L-Glutamate + Mercaptopyruvate  (cytosol)
   Genes: CP102285_1_1484 or CP102285_1_3365 or CP102285_1_3614

5. L-Cysteate:2-oxoglutarate aminotransferase (rxn01757_c0), EC 2.6.1.1, 2.6.1.57, 2.6.1.27
   2-Oxoglutarate + L-Cysteate <-> L-Glutamate + 3-Sulfopyruvate  (cytosol)
   Genes: CP102285_1_1484 or CP102285_1_3365 or CP102285_1_3614

6. 3-Sulfino-L-alanine:2-oxoglutarate aminotransferase (rxn01906_c0), EC 2.6.1.1, 2.6.1.57, 2.6.1.27
   2-Oxoglutarate + 3-Sulfinoalanine <-> L-Glutamate + 3-Sulfinopyruvate  (cytosol)
   Genes: CP102285_1_1484 or CP102285_1_3365 or CP102285_1_3614

7. L-erythro-4-Hydroxyglutamate:2-oxoglutarate aminotransferase (rxn15507_c0), EC 2.6.1.1, 2.6.1.57, 2.6.1.27
   2-Oxoglutarate + (2S,4R)-2-amino-4-hydroxypentanedioate <-> L-Glutamate + (2R)-2-hydroxy-4-oxopentanedioate  (cytosol)
   Genes: CP102285_1_1484 or CP102285_1_3365 or CP102285_1_3614

Genes: CP102285_1_1484, CP102285_1_3365, CP102285_1_3614